One subsystem of 1138383.25 (emmamglass/ProbioticsAndWomensHealth), a genome-scale metabolic model of Mycobacterium paraintracellulare: 8 reactions and 51 genes.
The model file names no subsystems; reactions are grouped by the subsystem or pathway that their identifiers have in BiGG, VMH, KEGG or MetaCyc, so a group may be only a fragment of its pathway.
Gene identifiers with a prefix, such as mit:OCO_17470, appear to be sequence matches in KEGG and can belong to other species.

1. 3-hydroxy-5-methylhex-4-enoyl-CoA hydro-lyase, EC 4.2.1.-, 4.2.1.17
   (2E)-5-Methylhexa-2,4-dienoyl-CoA + H2O <-> 3-Hydroxy-5-methylhex-4-enoyl-CoA  (cytosol)
   Genes: mit:OCO_17470 or fal:FRAAL4766 or mid:MIP_01909 or mchi:AN480_19890 or mit:OCO_07560 or mia:OCU_48680 or mia:OCU_02570 or mit:OCO_28130 or mit:OCO_19410 or myo:OEM_05260 or mye:AB431_01850 or mid:MIP_01777 or mia:OCU_19420 or mmm:W7S_06920 or mid:MIP_01012 or mit:OCO_33680 or sdf:ACG33_12435 or mid:MIP_05653 or mir:OCQ_45030 or mid:MIP_00251 or mid:MIP_01584 or mid:MIP_01775 or mchi:AN480_02875 or mit:OCO_43910 or myo:OEM_17140 or mit:OCO_08970 or mit:OCO_31590 or mit:OCO_27860 or mit:OCO_27820 or mit:OCO_07210 or mit:OCO_44260 or mcht:MCHIJ_42380 or mia:OCU_34070 or mit:OCO_45890 or mid:MIP_01435 or mid:MIP_05294

2. 3-hydroxy-5-methylhex-4-enoyl-CoA:NAD+ oxidoreductase, EC 1.1.1.35
   NAD + 3-Hydroxy-5-methylhex-4-enoyl-CoA <-> 5-Methyl-3-oxo-4-hexenoyl-CoA + NADH + H+  (cytosol)
   Genes: mid:MIP_01435

3. 3-methylcrotonyl-CoA:acetyl-CoA C-acyltransferase, EC 2.3.1.-, 2.3.1.16
   5-Methyl-3-oxo-4-hexenoyl-CoA + CoA <-> Acetyl-CoA + Dimethylacryloyl-CoA  (cytosol)
   Genes: mit:OCO_20840 or mia:OCU_11800 or mit:OCO_07240 or merd:EB233_05650 or mit:OCO_35090 or mid:MIP_06103 or mid:MIP_01331

4. 7-methyl-3-oxo-6-octenoyl-CoA:acetyl-CoA C-acyltransferase, EC 2.3.1.-, 2.3.1.16
   7-Methyl-3-oxo-6-octenoyl-CoA + CoA <-> 5-Methylhex-4-enoyl-CoA + Acetyl-CoA  (cytosol)
   Genes: mit:OCO_20840 or mia:OCU_11800 or mit:OCO_07240 or merd:EB233_05650 or mit:OCO_35090 or mid:MIP_06103 or mid:MIP_01331

5. 3-Hydroxy-3-(4-Methylpent-3-En-1-Yl)Glutaryl-Coa Acetate-Lyase (7-Methyl-3-Oxooct-6-Enoyl-Coa-Forming), EC 4.1.3.26, 4.1.3.4
   3-Hydroxy-3-(4-methylpent-3-en-1-yl)glutaryl-CoA <-> 7-Methyl-3-oxo-6-octenoyl-CoA + Acetate  (cytosol)
   Genes: mmm:W7S_08070 or mit:OCO_38770

6. rxn07876, EC 1.2.1.-
   (R)-(+)-Citronellal + H2O + NAD <-> Citronellate + NADH + 2 H+  (cytosol)
   Genes: fre:Franean1_6842 or mit:OCO_40340 or mid:MIP_05721 or mit:OCO_07070

7. citronellyl-CoA ligase, EC 6.2.1.-
   Citronellate + ATP + CoA -> Citronellyl-CoA + PPi + AMP + H+  (cytosol)
   Genes: kim:G3T16_08960 or saln:SALB1_1781

8. rxn07885, EC 1.2.1.-
   (S)-(-)-Citronellal + H2O + NAD <-> NADH + 2 H+ + Citronellate  (cytosol)
   Genes: fre:Franean1_6842 or mit:OCO_40340 or mid:MIP_05721 or mit:OCO_07070

Genes: mit:OCO_20840, mia:OCU_11800, mit:OCO_07240, merd:EB233_05650, mit:OCO_35090, mid:MIP_06103, mid:MIP_01331, mit:OCO_17470, fal:FRAAL4766, mid:MIP_01909, mchi:AN480_19890, mit:OCO_07560, mia:OCU_48680, mia:OCU_02570, mit:OCO_28130, mit:OCO_19410, myo:OEM_05260, mye:AB431_01850, mid:MIP_01777, mia:OCU_19420, mmm:W7S_06920, mid:MIP_01012, mit:OCO_33680, sdf:ACG33_12435, mid:MIP_05653, mir:OCQ_45030, mid:MIP_00251, mid:MIP_01584, mid:MIP_01775, mchi:AN480_02875, mit:OCO_43910, myo:OEM_17140, mit:OCO_08970, mit:OCO_31590, mit:OCO_27860, mit:OCO_27820, mit:OCO_07210, mit:OCO_44260, mcht:MCHIJ_42380, mia:OCU_34070, mit:OCO_45890, mid:MIP_01435, mid:MIP_05294, mmm:W7S_08070, mit:OCO_38770, kim:G3T16_08960, saln:SALB1_1781, fre:Franean1_6842, mit:OCO_40340, mid:MIP_05721, mit:OCO_07070

Subsystem: Geraniol degradation